KBase model GCF_001648175.1: Folate biosynthesis
Organism: Halotalea alkalilenta
13 reactions and 9 genes.
The model file names no subsystems; reactions are grouped by the subsystem or pathway that their identifiers have in BiGG, VMH, KEGG or MetaCyc, so a group may be only a fragment of its pathway.

1. chorismate:L-glutamine aminotransferase, EC 2.6.1.85
   L-Glutamine + Chorismate <-> L-Glutamate + ADC  (cytosol)
   Genes: A5892_RS15920 or A5892_RS15920 or A5892_RS14535

2. 7,8-dihydropteroate:L-glutamate ligase (ADP-forming), EC 6.3.2.12, 6.3.2.17
   ATP + L-Glutamate + Dihydropteroate -> ADP + Phosphate + H+ + Dihydrofolate  (cytosol)
   Genes: A5892_RS10275

3. Tetrahydrofolate:L-glutamate gamma-ligase (ADP-forming), EC 6.3.2.17
   ATP + L-Glutamate + Tetrahydrofolate -> ADP + Phosphate + H+ + THF-L-glutamate  (cytosol)
   Genes: A5892_RS10275

4. 4-amino-4-deoxychorismate pyruvate-lyase, EC 4.1.3.38
   ADC -> Pyruvate + H+ + ABEE  (cytosol)
   Genes: A5892_RS11210

5. 2-amino-4-hydroxy-6-hydroxymethyl-7,8-dihydropteridine-diphosphate:4-aminobenzoate 2-amino-4-hydroxydihydropteridine-6-methenyltransferase, EC 2.5.1.15
   ABEE + 2-Amino-4-hydroxy-6-hydroxymethyl-7-8-dihydropteridinediphosphate -> PPi + H+ + Dihydropteroate  (cytosol)
   Genes: A5892_RS00165

6. 2-amino-4-hydroxy-6-hydroxymethyl-7,8-dihydropteridine:4-aminobenzoate 2-amino-4-hydroxydihydropteridine-6-methenyltransferase, EC 2.5.1.15
   ABEE + 6-hydroxymethyl dihydropterin <-> H2O + Dihydropteroate  (cytosol)
   Genes: A5892_RS00165

7. GTP 8,9-hydrolase, EC 3.5.4.16
   H2O + GTP -> Formamidopyrimidine nucleoside triphosphate  (cytosol)
   Genes: A5892_RS10625

8. formamidopyrimidine nucleoside triphosphate amidohydrolase, EC 3.5.4.16
   H2O + Formamidopyrimidine nucleoside triphosphate <-> Formate + H+ + 2,5-Diaminopyrimidine nucleoside triphosphate  (cytosol)
   Genes: A5892_RS10625

9. 2,5-Diaminopyrimidine nucleoside triphosphate mutase, EC 3.5.4.16
   2,5-Diaminopyrimidine nucleoside triphosphate <-> 2,5-Diamino-6-(5'-triphosphoryl-3',4'-trihydroxy-2'-oxopentyl)- amino-4-oxopyrimidine  (cytosol)
   Genes: A5892_RS10625

10. 2-Amino-4-hydroxy-6-(erythro-1,2,3-trihydroxypropyl) dihydropteridine triphosphate hydrolase, EC 3.5.4.16
   2,5-Diamino-6-(5'-triphosphoryl-3',4'-trihydroxy-2'-oxopentyl)- amino-4-oxopyrimidine -> H2O + 7,8-Dihydroneopterin 3'-triphosphate  (cytosol)
   Genes: A5892_RS10625

11. 2-Amino-4-hydroxy-6-(erythro-1,2,3-trihydroxypropyl) dihydropteridine triphosphate phosphohydrolase (alkaline optimum), EC 3.1.3.1
   3 H2O + 7,8-Dihydroneopterin 3'-triphosphate -> 3 Phosphate + 3 H+ + Dihydroneopterin  (cytosol)

12. 2-amino-4-hydroxy-6-(D-erythro-1,2,3-trihydroxypropyl)-7,8-dihydropteridine glycolaldehyde-lyase, EC 4.1.2.25
   Dihydroneopterin <-> Glycolaldehyde + 6-hydroxymethyl dihydropterin  (cytosol)
   Genes: A5892_RS14580

13. ATP:2-amino-4-hydroxy-6-hydroxymethyl-7,8-dihydropteridine 6'-pyrophosphotransferase, EC 2.7.6.3
   ATP + 6-hydroxymethyl dihydropterin <-> AMP + H+ + 2-Amino-4-hydroxy-6-hydroxymethyl-7-8-dihydropteridinediphosphate  (cytosol)
   Genes: A5892_RS14585 and A5892_RS00085

Genes: A5892_RS00165, A5892_RS14580, A5892_RS10625, A5892_RS14585, A5892_RS00085, A5892_RS11210, A5892_RS15920, A5892_RS14535, A5892_RS10275